Murein Recycling in an organism or community that the file does not name
Subsystem of P1_B4 (Mvgnu/glyclact), a genome-scale metabolic model of an organism or community that the file does not name. It holds 33 reactions and 17 genes.
The model file names no subsystems; reactions are grouped by the subsystem or pathway that their identifiers have in BiGG, VMH, KEGG or MetaCyc, so a group may be only a fragment of its pathway.

1. Murein D,D-endopeptidase (murein3px4p) (periplasm)
   H2O + Two disacharide linked murein units, tripeptide crosslinked tetrapeptide (A2pm->D-ala) (middle of chain) → Two linked disacharide tetrapeptide and tripeptide murein units (uncrosslinked, middle of chain)  (periplasm)
   Genes: PKLBCIOL_02152 or PKLBCIOL_03976 or PKLBCIOL_04657 or PKLBCIOL_05651

2. Murein lytic transglycosylase (murein4p3p) (periplasm)
   Two linked disacharide tetrapeptide and tripeptide murein units (uncrosslinked, middle of chain) → N-Acetyl-D-glucosamine(anhydrous)N-Acetylmuramyl-tripeptide + N-Acetyl-D-glucosamine(anhydrous)N-Acetylmuramyl-tetrapeptide  (periplasm)
   Genes: PKLBCIOL_01555

3. N-Acetyl-D-glucosamine(anhydrous)N-Acetylmuramyl-tripeptide amidase (periplasm)
   N-Acetyl-D-glucosamine(anhydrous)N-Acetylmuramyl-tripeptide + H2O → L-alanine-D-glutamate-meso-2,6-diaminoheptanedioate + N-Acetyl-D-glucosamine(anhydrous)N-Acetylmuramic acid  (periplasm)
   Genes: PKLBCIOL_05832 or PKLBCIOL_06572

4. Tripeptide (LalaDgluMdap) transport via ABC system (periplasm)
   L-alanine-D-glutamate-meso-2,6-diaminoheptanedioate [periplasm] + ATP [cytosol] + H2O [cytosol] → L-alanine-D-glutamate-meso-2,6-diaminoheptanedioate [cytosol] + ADP [cytosol] + H+ [cytosol] + Phosphate [cytosol]
   Genes: PKLBCIOL_00164 or PKLBCIOL_03435

5. L-alanyl-gamma-D-glutamyl-meso-diaminopimelate hydrolase
   L-alanine-D-glutamate-meso-2,6-diaminoheptanedioate + H2O → Meso-2,6-Diaminoheptanedioate + L-alanine-D-glutamate  (cytosol)

6. L-alanyl-gamma-glutamate epimerase, EC 5.1.1.20
   L-alanine-D-glutamate ⇌ L-alanine-L-glutamate  (cytosol)
   Genes: PKLBCIOL_04658

7. L-alanyl-gamma-L-glutamate peptidase, EC 3.4.13.18
   L-alanine-L-glutamate + H2O → L-Alanine + L-Glutamate  (cytosol)
   Genes: PKLBCIOL_04247

8. UDP-N-acetylmuramate:L-alanyl-gamma-D-glutamyl-meso-diaminopimelate ligase
   L-alanine-D-glutamate-meso-2,6-diaminoheptanedioate + ATP + UDP-N-acetylmuramate → ADP + H+ + Phosphate + UDP-N-acetylmuramoyl-L-alanyl-D-gamma-glutamyl-meso-2,6-diaminopimelate  (cytosol)

9. N-Acetyl-D-glucosamine(anhydrous)N-Acetylmuramyl-tetrapeptide amidase (periplasm)
   N-Acetyl-D-glucosamine(anhydrous)N-Acetylmuramyl-tetrapeptide + H2O → L-alanine-D-glutamate-meso-2,6-diaminoheptanedioate-D-alanine + N-Acetyl-D-glucosamine(anhydrous)N-Acetylmuramic acid  (periplasm)
   Genes: PKLBCIOL_05832 or PKLBCIOL_06572

10. Tetrapeptide L,D-carboxypeptidase (periplasm)
   L-alanine-D-glutamate-meso-2,6-diaminoheptanedioate-D-alanine + H2O → L-alanine-D-glutamate-meso-2,6-diaminoheptanedioate + D-Alanine  (periplasm)
   Genes: PKLBCIOL_05651

11. Tetrapeptide (LalaDgluMdapDala) transport via ABC system (periplasm)
   L-alanine-D-glutamate-meso-2,6-diaminoheptanedioate-D-alanine [periplasm] + ATP [cytosol] + H2O [cytosol] → L-alanine-D-glutamate-meso-2,6-diaminoheptanedioate-D-alanine [cytosol] + ADP [cytosol] + H+ [cytosol] + Phosphate [cytosol]
   Genes: PKLBCIOL_00164 or PKLBCIOL_03435

12. Tetrapeptide L,D-carboxypeptidase
   L-alanine-D-glutamate-meso-2,6-diaminoheptanedioate-D-alanine + H2O → L-alanine-D-glutamate-meso-2,6-diaminoheptanedioate + D-Alanine  (cytosol)
   Genes: PKLBCIOL_03282

13. N-Acetyl-D-glucosamine(anhydrous)N-Acetylmuramyl-tetrapeptide L,D-carboxypeptidase (periplasmic)
   N-Acetyl-D-glucosamine(anhydrous)N-Acetylmuramyl-tetrapeptide + H2O → D-Alanine + N-Acetyl-D-glucosamine(anhydrous)N-Acetylmuramyl-tripeptide  (periplasm)
   Genes: PKLBCIOL_05651

14. GlcNAc-anhMurNAc tetrapeptide transport in via proton symport (periplasm)
   N-Acetyl-D-glucosamine(anhydrous)N-Acetylmuramyl-tetrapeptide [periplasm] + H+ [periplasm] → N-Acetyl-D-glucosamine(anhydrous)N-Acetylmuramyl-tetrapeptide [cytosol] + H+ [cytosol]

15. N-Acetyl-D-glucosamine(anhydrous)N-Acetylmuramyl-tetrapeptide amidase
   N-Acetyl-D-glucosamine(anhydrous)N-Acetylmuramyl-tetrapeptide + H2O → L-alanine-D-glutamate-meso-2,6-diaminoheptanedioate-D-alanine + N-Acetyl-D-glucosamine(anhydrous)N-Acetylmuramic acid  (cytosol)
   Genes: PKLBCIOL_02764 or PKLBCIOL_05832 or PKLBCIOL_06572

16. N-Acetyl-D-glucosamine(anhydrous)N-Acetylmuramyl beta -1,4-N-acetylglucosaminidase
   N-Acetyl-D-glucosamine(anhydrous)N-Acetylmuramic acid + H2O → N-Acetyl-D-glucosamine + 1,6-anhydrous-N-Acetylmuramate  (cytosol)
   Genes: PKLBCIOL_03071

17. N-acetylglucosamine kinase, EC 2.7.1.59
   N-Acetyl-D-glucosamine + ATP → N-Acetyl-D-glucosamine 6-phosphate + ADP + H+  (cytosol)
   Genes: PKLBCIOL_04476

18. 1,6-anhydrous-N-Acetylmuramate kinase
   1,6-anhydrous-N-Acetylmuramate + ATP + H2O → N-acetylmuramate 6-phosphate + ADP + H+  (cytosol)
   Genes: PKLBCIOL_04475

19. N-Acetyl-D-glucosamine(anhydrous)N-Acetylmuramyl-tetrapeptide L,D-carboxypeptidase
   N-Acetyl-D-glucosamine(anhydrous)N-Acetylmuramyl-tetrapeptide + H2O → D-Alanine + N-Acetyl-D-glucosamine(anhydrous)N-Acetylmuramyl-tripeptide  (cytosol)
   Genes: PKLBCIOL_03282

20. N-Acetyl-D-glucosamine(anhydrous)N-Acetylmuramyl-tripeptide amidase
   N-Acetyl-D-glucosamine(anhydrous)N-Acetylmuramyl-tripeptide + H2O → L-alanine-D-glutamate-meso-2,6-diaminoheptanedioate + N-Acetyl-D-glucosamine(anhydrous)N-Acetylmuramic acid  (cytosol)
   Genes: PKLBCIOL_02764 or PKLBCIOL_05832 or PKLBCIOL_06572

21. N-Acetyl-D-glucosamine(anhydrous)N-Acetylmuramyl-tripeptide beta -1,4-N-acetylglucosaminidase
   N-Acetyl-D-glucosamine(anhydrous)N-Acetylmuramyl-tripeptide + H2O → N-Acetyl-D-glucosamine + 1,6-anhydrous-N-Acetylmuramyl-tripeptide  (cytosol)
   Genes: PKLBCIOL_03071

22. Anhydrous-N-Acetylmuramyl-tripeptide amidase
   1,6-anhydrous-N-Acetylmuramyl-tripeptide + H2O → L-alanine-D-glutamate-meso-2,6-diaminoheptanedioate + 1,6-anhydrous-N-Acetylmuramate  (cytosol)
   Genes: PKLBCIOL_02764 or PKLBCIOL_05832 or PKLBCIOL_06572

23. N-Acetyl-D-glucosamine(anhydrous)N-Acetylmuramyl-tetrapeptide beta -1,4-N-acetylglucosaminidase
   N-Acetyl-D-glucosamine(anhydrous)N-Acetylmuramyl-tetrapeptide + H2O → N-Acetyl-D-glucosamine + 1,6-anhydrous-N-Acetylmuramyl-tetrapeptide  (cytosol)
   Genes: PKLBCIOL_03071

24. Anhydrous-N-Acetylmuramyl-tetrapeptide amidase
   1,6-anhydrous-N-Acetylmuramyl-tetrapeptide + H2O → L-alanine-D-glutamate-meso-2,6-diaminoheptanedioate-D-alanine + 1,6-anhydrous-N-Acetylmuramate  (cytosol)
   Genes: PKLBCIOL_02764 or PKLBCIOL_05832 or PKLBCIOL_06572

25. Anhydrous-N-Acetylmuramyl-tetrapeptide L,D-carboxypeptidase
   1,6-anhydrous-N-Acetylmuramyl-tetrapeptide + H2O → D-Alanine + 1,6-anhydrous-N-Acetylmuramyl-tripeptide  (cytosol)
   Genes: PKLBCIOL_03282

26. Murein D,D-endopeptidase (murein5px4p) (periplasm)
   H2O + Two disacharide linked murein units, pentapeptide crosslinked tetrapeptide (A2pm->D-ala) (middle of chain) → Two linked disacharide pentapeptide and tetrapeptide murein units (uncrosslinked, middle of chain)  (periplasm)
   Genes: PKLBCIOL_02152 or PKLBCIOL_03976 or PKLBCIOL_04657 or PKLBCIOL_05651

27. Murein D,D-endopeptidase (murein4px4px4p) (periplasm)
   H2O + Three disacharide linked murein units (tetrapeptide crosslinked tetrapeptide (A2pm->D-ala) & tetrapeptide corsslinked tetrapeptide (A2pm->D-ala)) (middle of chain) → Three disacharide linked murein units (tetrapeptide crosslinked tetrapeptide (A2pm->D-ala), one uncrosslinked tetrapaptide) (middle of chain)  (periplasm)
   Genes: PKLBCIOL_02152 or PKLBCIOL_03976 or PKLBCIOL_04657 or PKLBCIOL_05651

28. Murein lytic transglycosylase (murein4px4p4p) (periplasm)
   Three disacharide linked murein units (tetrapeptide crosslinked tetrapeptide (A2pm->D-ala), one uncrosslinked tetrapaptide) (middle of chain) → N-Acetyl-D-glucosamine(anhydrous)N-Acetylmuramyl-tetrapeptide + Two disacharide linked murein units, tetrapeptide corsslinked tetrapeptide (A2pm->D-ala) (middle of chain)  (periplasm)
   Genes: PKLBCIOL_01555

29. Murein D,D-endopeptidase (murein4px4p) (periplasm)
   H2O + Two disacharide linked murein units, tetrapeptide corsslinked tetrapeptide (A2pm->D-ala) (middle of chain) → Two linked disacharide tetrapeptide murein units (uncrosslinked, middle of chain)  (periplasm)
   Genes: PKLBCIOL_02152 or PKLBCIOL_03976 or PKLBCIOL_04657 or PKLBCIOL_05651

30. Murein lytic transglycosylase (murein4p4p) (periplasm)
   Two linked disacharide tetrapeptide murein units (uncrosslinked, middle of chain) → 2 N-Acetyl-D-glucosamine(anhydrous)N-Acetylmuramyl-tetrapeptide  (periplasm)
   Genes: PKLBCIOL_01555

31. Murein L,D-endopeptidase (murein3px3p) (periplasm)
   H2O + Two disacharide linked murein units, tripeptide crosslinked tripeptide (A2pm->A2pm) (middle of chain) → Two linked disacharide tripeptide murein units (uncrosslinked, middle of chain)  (periplasm)
   Genes: PKLBCIOL_06042

32. Murein lytic transglycosylase (murein3p3p) (periplasm)
   Two linked disacharide tripeptide murein units (uncrosslinked, middle of chain) → 2 N-Acetyl-D-glucosamine(anhydrous)N-Acetylmuramyl-tripeptide  (periplasm)
   Genes: PKLBCIOL_01555

33. Murein L,D-endopeptidase (murein5px3p) (periplasm)
   H2O + Two disacharide linked murein units, pentapeptide corsslinked tripeptide (A2pm->A2pm) (middle of chain) → Two linked disacharide pentapeptide and tripeptide murein units (uncrosslinked, middle of chain)  (periplasm)
   Genes: PKLBCIOL_06042

Genes: PKLBCIOL_00164, PKLBCIOL_03435, PKLBCIOL_03282, PKLBCIOL_05651, PKLBCIOL_04476, PKLBCIOL_02764, PKLBCIOL_05832, PKLBCIOL_06572, PKLBCIOL_03071, PKLBCIOL_04658, PKLBCIOL_04475, PKLBCIOL_04247, PKLBCIOL_02152, PKLBCIOL_03976, PKLBCIOL_04657, PKLBCIOL_06042, PKLBCIOL_01555